One subsystem of Path2Models BMID000000140355, a genome-scale metabolic model of Escherichia coli (strain SMS-3-5 / SECEC): 14 reactions and 25 genes.
The model assigns no subsystems; reactions are grouped by the KEGG pathway of their KEGG reaction, so a group may be only a fragment of its pathway. Arrows are two-way because the pipeline did not curate directions.

1. Hydrogen selenide:NADP+ oxidoreductase, EC 1.8.1.2, 1.8.1.9
   2 H(+) + 3 H2O + 3 NADP(+) + hydrogen selenide <=> 5 H(+) + selenous acid + 3 NADPH  (intracellular)
   Genes: EcSMS35_2233

2. selenite:reduced acceptor oxidoreductase, EC 1.97.1.9
   selenic acid + AH2 <=> selenous acid + H2O + an oxidized electron acceptor  (intracellular)
   Genes: EcSMS35_1613 or EcSMS35_3011 or EcSMS35_3013 or EcSMS35_3014

3. R09367
   H(+) + selenous acid + 4 glutathione <=> glutathione disulfide(2-) + 3 H2O + selenodiglutathione(2-)  (intracellular)

4. L-selenocysteine selenide-lyase (L-alanine-forming), EC 4.4.1.16
   H(+) + L-alanine zwitterion + an oxidized electron acceptor + hydrogen selenide <=> AH2 + L-selenocysteine zwitterion  (intracellular)
   Genes: EcSMS35_1516

5. O-phosphorylhomoserine:selenocysteine Se-(3-amino-3-carboxypropyl)transferase, EC 2.5.1.-, 2.5.1.48
   H(+) + O-phosphonato-L-homoserine(2-) + L-selenocysteine zwitterion <=> H(+) + L-selenocystathionine + phosphate  (intracellular)
   Genes: EcSMS35_4381

6. O4-succinyl-L-homoserine:L-selenocysteine Se-(3-amino-3-carboxypropyl)transferase, EC 2.5.1.48
   H(+) + L-selenocystathionine + succinate(2-) <=> L-selenocysteine zwitterion + O-succinyl-L-homoserinate(1-)  (intracellular)
   Genes: EcSMS35_4381

7. Selenocystathionine L-homocysteine-lyase (deaminating), EC 4.4.1.8
   2 H(+) + NH4(+) + pyruvate + selenohomocysteine <=> 2 H(+) + L-selenocystathionine + H2O  (intracellular)
   Genes: EcSMS35_1577 or EcSMS35_2960 or EcSMS35_3292 or MetaCyc_GHHB_1575_MONOMER or MetaCyc_GHHB_3289_MONOMER

8. ATP:selenide, water phosphotransferase, EC 2.7.9.3
   H2O + ATP + hydrogen selenide <=> H(+) + selenophosphate + AMP + phosphate  (intracellular)
   Genes: EcSMS35_1427 or MetaCyc_GHHB_1425_MONOMER

9. selenophosphate:L-seryl-tRNASec selenium transferase, EC 2.9.1.1
   H(+) + phosphate + L-selenocysteinyl-tRNA(Sec) <=> selenophosphate + L-seryl-tRNA(Sec)  (intracellular)
   Genes: EcSMS35_3919 or MetaCyc_GHHB_544_MONOMER or MetaCyc_GHHB_3915_MONOMER

10. ATP:selenate adenylyltransferase, EC 2.7.7.4
   2 H(+) + selenic acid + ATP <=> 2 H(+) + diphosphate(3-) + adenosine 5'-phosphoselenate  (intracellular)
   Genes: EcSMS35_2877 or EcSMS35_2878 or MetaCyc_GHHB_2874_MONOMER or MetaCyc_GHHB_2875_MONOMER

11. Selenomethionine:tRNAMet ligase (AMP-forming), EC 6.1.1.10
   diphosphate(3-) + AMP + Sem-tRNA(Met) <=> L-selenomethionine + ATP + tRNA(Met)  (intracellular)
   Genes: EcSMS35_0929

12. 5-methyltetrahydropteroyltri-L-glutamate:L-selenohomocysteine Se-methyltransferase, EC 2.1.1.13, 2.1.1.14
   5 H(+) + L-selenomethionine + tetrahydropteroyltri-L-glutamate(4-) <=> 5 H(+) + selenohomocysteine + 5-methyltetrahydropteroyltri-L-glutamate(4-)  (intracellular)
   Genes: EcSMS35_4195 or EcSMS35_4472 or MetaCyc_GHHB_4190_MONOMER

13. Se-methyl-L-selenocysteine methaneselenol-lyase (deaminating; pyruvate-forming), EC 4.4.1.16
   H2O + Se-methyl-L-selenocysteine zwitterion <=> NH4(+) + pyruvate + methylselenol  (intracellular)
   Genes: EcSMS35_1516

14. methaneselenol:NADP+ oxidoreductase, EC 1.8.1.9
   2 H2O + 2 NADP(+) + methylselenol <=> 2 H(+) + Methylselenic acid + 2 NADPH  (intracellular)
   Genes: EcSMS35_2233

Genes: EcSMS35_2233, EcSMS35_1427, MetaCyc_GHHB_1425_MONOMER, EcSMS35_0929, EcSMS35_1613, EcSMS35_3011, EcSMS35_3013, EcSMS35_3014, EcSMS35_4381, EcSMS35_1516, EcSMS35_2877, EcSMS35_2878, MetaCyc_GHHB_2874_MONOMER, MetaCyc_GHHB_2875_MONOMER, EcSMS35_3919, MetaCyc_GHHB_544_MONOMER, MetaCyc_GHHB_3915_MONOMER, EcSMS35_1577, EcSMS35_2960, EcSMS35_3292, MetaCyc_GHHB_1575_MONOMER, MetaCyc_GHHB_3289_MONOMER, EcSMS35_4195, EcSMS35_4472, MetaCyc_GHHB_4190_MONOMER

Subsystem: Selenocompound metabolism